output (mishakula-group/BioEMMA_article): citrate degradation
Organism: an organism or community that the file does not name
3 reactions and 4 genes.

1. 1-hydroxyphenazine synthase (rxn13787_c0), EC 4.1.3.34
   H+ + O2 + NADH + phenazine-1-carboxylic acid <-> H2O + CO2 + NAD + 1-hydroxyphenazine  (cytosol)
   Genes: (BJKHBEAE_03163 and BJKHBEAE_03164) or BJKHBEAE_00294 or BJKHBEAE_01533

2. (3S)-citryl-CoA oxaloacetate-lyase (acetyl-CoA-forming) (rxn00259_c0), EC 4.1.3.34
   (3S)-Citryl-CoA <-> H+ + Acetyl-CoA + Oxaloacetate  (cytosol)
   Genes: BJKHBEAE_03163 and BJKHBEAE_03164

3. Acetyl-CoA:citrate CoA-transferase (rxn00972_c0), EC 2.8.3.10
   H+ + Acetyl-CoA + Citrate -> Acetate + (3S)-Citryl-CoA  (cytosol)
   Genes: BJKHBEAE_03163 and BJKHBEAE_03164

Genes: BJKHBEAE_03163, BJKHBEAE_03164, BJKHBEAE_00294, BJKHBEAE_01533